Carbon metabolism - Chryseobacterium nepalense
KEGG pathway cnp01200
Organism: Chryseobacterium nepalense (Prokaryotes > Bacteria > Bacteroidota > Chryseobacterium)
Projected from a reference pathway through KEGG orthologs, so not all of it need apply to this organism.
Class: Pathway map

Carbon metabolism is the most basic aspect of life. This map presents an overall view of central carbon metabolism, where the number of carbons is shown for each compound denoted by a circle, excluding a cofactor (CoA, CoM, THF, or THMPT) that is replaced by an asterisk. The map contains carbon utilization pathways of glycolysis (map00010), pentose phosphate pathway (map00030), and citrate cycle (map00020), and six known carbon fixation pathways (map00710 and map00720) as well as some pathways of methane metabolism (map00680). The six carbon fixation pathways are: (1) reductive pentose phosphate cycle (Calvin cycle) in plants and cyanobacteria that perform oxygenic photosynthesis, (2) reductive citrate cycle in photosynthetic green sulfur bacteria and some chemolithoautotrophs, (3) 3-hydroxypropionate bi-cycle in photosynthetic green nonsulfur bacteria, two variants of 4-hydroxybutyrate pathways in Crenarchaeota called (4) hydroxypropionate-hydroxybutyrate cycle and (5) dicarboxylate-hydroxybutyrate cycle, and (6) reductive acetyl-CoA pathway in methanogenic bacteria.

## Pentose phosphate pathway (Pentose phosphate cycle) (module M00004, complete in this genome)
1. beta-D-Glucose 6-phosphate => D-Glucono-1,5-lactone 6-phosphate. beta-D-Glucose 6-phosphate + NADP+ <=> D-Glucono-1,5-lactone 6-phosphate + NADPH + H+ (R02736, EC 1.1.1.363, 1.1.1.49). Catalysed by glucose-6-phosphate 1-dehydrogenase: zwf (M0D58_01120). Alternatively: beta-D-Glucose 6-phosphate + NAD+ <=> D-Glucono-1,5-lactone 6-phosphate + NADH + H+ (R10907, EC 1.1.1.363). Catalysed by glucose-6-phosphate 1-dehydrogenase: zwf.
2. D-Glucono-1,5-lactone 6-phosphate => 6-Phospho-D-gluconate. D-Glucono-1,5-lactone 6-phosphate + H2O <=> 6-Phospho-D-gluconate (R02035, EC 3.1.1.31). Catalysed by 6-phosphogluconolactonase: pgl (M0D58_01125).
3. 6-Phospho-D-gluconate => D-Ribulose 5-phosphate. 6-Phospho-D-gluconate + NADP+ <=> D-Ribulose 5-phosphate + CO2 + NADPH + H+ (R01528, EC 1.1.1.44). Catalysed by 6-phosphogluconate dehydrogenase: gndA (M0D58_01115). Alternatively: 6-Phospho-D-gluconate + NAD+ <=> D-Ribulose 5-phosphate + CO2 + NADH + H+ (R10221, EC 1.1.1.343). Catalysed by 6-phosphogluconate dehydrogenase: gndA.
4. D-Ribulose 5-phosphate <=> D-Xylulose 5-phosphate (R01529, EC 5.1.3.1). Catalysed by ribulose-phosphate 3-epimerase: rpe (M0D58_02255).
5. From the product of step 3: D-Ribulose 5-phosphate <=> D-Ribose 5-phosphate. D-Ribose 5-phosphate <=> D-Ribulose 5-phosphate (R01056, EC 5.3.1.6). Catalysed by ribose 5-phosphate isomerase B: rpiB (M0D58_11185).
6. D-Ribose 5-phosphate + D-Xylulose 5-phosphate <=> Sedoheptulose 7-phosphate + D-Glyceraldehyde 3-phosphate. Sedoheptulose 7-phosphate + D-Glyceraldehyde 3-phosphate <=> D-Ribose 5-phosphate + D-Xylulose 5-phosphate (R01641, EC 2.2.1.1). Catalysed by transketolase: M0D58_07170, M0D58_07175.
7. Sedoheptulose 7-phosphate + D-Glyceraldehyde 3-phosphate <=> D-Erythrose 4-phosphate + D-Fructose 6-phosphate (R08575, EC 2.2.1.2). Catalysed by transaldolase: fsa (M0D58_03970).
8. D-Erythrose 4-phosphate + D-Xylulose 5-phosphate <=> D-Fructose 6-phosphate + D-Glyceraldehyde 3-phosphate. D-Fructose 6-phosphate + D-Glyceraldehyde 3-phosphate <=> D-Erythrose 4-phosphate + D-Xylulose 5-phosphate (R01067, EC 2.2.1.1). Catalysed by transketolase: M0D58_07170, M0D58_07175.
9. D-Fructose 6-phosphate <=> alpha-D-Glucose 6-phosphate. alpha-D-Glucose 6-phosphate <=> D-Fructose 6-phosphate (R13199, EC 5.3.1.9). Catalysed by glucose-6-phosphate isomerase: pgi (M0D58_10195).
10. alpha-D-Glucose 6-phosphate <=> beta-D-Glucose 6-phosphate (R02739, EC 5.3.1.9). Catalysed by glucose-6-phosphate isomerase: pgi.

## Glycolysis (Embden-Meyerhof pathway), glucose => pyruvate (module M00001, complete in this genome)
1. alpha-D-Glucose => alpha-D-Glucose 6-phosphate. ATP + alpha-D-Glucose <=> ADP + alpha-D-Glucose 6-phosphate (R01786, EC 2.7.1.2). Catalysed by glucokinase: M0D58_17165; glucokinase: M0D58_11730.
2. alpha-D-Glucose 6-phosphate <=> D-Fructose 6-phosphate. Reaction R13199 (pgi), as in step 9 of module M00004.
3. D-Fructose 6-phosphate => D-Fructose 1,6-bisphosphate. ATP + D-Fructose 6-phosphate <=> ADP + D-Fructose 1,6-bisphosphate (R00756, EC 2.7.1.11). Catalysed by 6-phosphofructokinase 1: pfkA (M0D58_08265).
4. D-Fructose 1,6-bisphosphate <=> Glycerone phosphate + D-Glyceraldehyde 3-phosphate (R01068, EC 4.1.2.13). Catalysed by fructose-bisphosphate aldolase, class II: fbaA (M0D58_10860).
5. Glycerone phosphate <=> D-Glyceraldehyde 3-phosphate. D-Glyceraldehyde 3-phosphate <=> Glycerone phosphate (R01015, EC 5.3.1.1). Catalysed by triosephosphate isomerase (TIM): tpiA (M0D58_17270).
6. D-Glyceraldehyde 3-phosphate <=> 3-Phospho-D-glyceroyl phosphate. D-Glyceraldehyde 3-phosphate + Orthophosphate + NAD+ <=> 3-Phospho-D-glyceroyl phosphate + NADH + H+ (R01061, EC 1.2.1.12). Catalysed by glyceraldehyde 3-phosphate dehydrogenase (phosphorylating): gap (M0D58_08270).
7. 3-Phospho-D-glyceroyl phosphate <=> 3-Phospho-D-glycerate. ATP + 3-Phospho-D-glycerate <=> ADP + 3-Phospho-D-glyceroyl phosphate (R01512, EC 2.7.2.3). Catalysed by phosphoglycerate kinase: M0D58_11180.
8. 3-Phospho-D-glycerate <=> 2-Phospho-D-glycerate. 2-Phospho-D-glycerate <=> 3-Phospho-D-glycerate (R01518, EC 5.4.2.12). Catalysed by 2,3-bisphosphoglycerate-independent phosphoglycerate mutase: gpmI (M0D58_02055).
9. 2-Phospho-D-glycerate <=> Phosphoenolpyruvate. 2-Phospho-D-glycerate <=> Phosphoenolpyruvate + H2O (R00658, EC 4.2.1.11). Catalysed by enolase 1/2/3: eno (M0D58_13325).
10. Phosphoenolpyruvate => Pyruvate. ATP + Pyruvate <=> ADP + Phosphoenolpyruvate (R00200, EC 2.7.1.40). Catalysed by pyruvate kinase: pyk (M0D58_08880).

## Citrate cycle (TCA cycle, Krebs cycle) (module M00009, complete in this genome)
1. Acetyl-CoA + Oxaloacetate <=> Citrate. Citrate + CoA <=> Acetyl-CoA + H2O + Oxaloacetate (R00351, EC 2.3.3.1). Catalysed by citrate synthase: M0D58_13330.
2. Citrate => Isocitrate. Citrate <=> cis-Aconitate + H2O (R01325, EC 4.2.1.3). Catalysed by aconitate hydratase: M0D58_09970. Then: Isocitrate <=> cis-Aconitate + H2O (R01900, EC 4.2.1.3). Catalysed by aconitate hydratase: M0D58_09970. Alternatively: Citrate <=> Isocitrate (R01324, EC 4.2.1.3). Catalysed by aconitate hydratase: M0D58_09970.
3. Isocitrate => 2-Oxoglutarate. Isocitrate + NADP+ <=> Oxalosuccinate + NADPH + H+ (R01899, EC 1.1.1.42). Catalysed by isocitrate dehydrogenase: M0D58_05440, M0D58_17660. Then: Oxalosuccinate <=> 2-Oxoglutarate + CO2 (R00268, EC 1.1.1.42). Catalysed by isocitrate dehydrogenase: M0D58_05440, M0D58_17660. Alternatively: Isocitrate + NADP+ <=> 2-Oxoglutarate + CO2 + NADPH + H+ (R00267, EC 1.1.1.42). Catalysed by isocitrate dehydrogenase: M0D58_05440, M0D58_17660.
4. 2-Oxoglutarate + Enzyme N6-(lipoyl)lysine => [Dihydrolipoyllysine-residue succinyltransferase] S-succinyldihydrolipoyllysine. 2-Oxoglutarate + Thiamin diphosphate <=> 3-Carboxy-1-hydroxypropyl-ThPP + CO2 (R00621, EC 1.2.4.2). Catalysed by 2-oxoglutarate dehydrogenase E1 component: M0D58_03710. Then: 3-Carboxy-1-hydroxypropyl-ThPP + Enzyme N6-(lipoyl)lysine <=> [Dihydrolipoyllysine-residue succinyltransferase] S-succinyldihydrolipoyllysine + Thiamin diphosphate (R03316, EC 1.2.4.2). Catalysed by 2-oxoglutarate dehydrogenase E1 component: M0D58_03710. Alternatively: 2-Oxoglutarate + Enzyme N6-(lipoyl)lysine <=> [Dihydrolipoyllysine-residue succinyltransferase] S-succinyldihydrolipoyllysine + CO2 (R01700, EC 1.2.4.2). Catalysed by 2-oxoglutarate dehydrogenase E1 component: M0D58_03710.
5. [Dihydrolipoyllysine-residue succinyltransferase] S-succinyldihydrolipoyllysine => Succinyl-CoA + Enzyme N6-(dihydrolipoyl)lysine. Succinyl-CoA + Enzyme N6-(dihydrolipoyl)lysine <=> CoA + [Dihydrolipoyllysine-residue succinyltransferase] S-succinyldihydrolipoyllysine (R02570, EC 2.3.1.61). Catalysed by 2-oxoglutarate dehydrogenase E2 component (dihydrolipoamide succinyltransferase): M0D58_03645, odhB (M0D58_03705).
6. Enzyme N6-(dihydrolipoyl)lysine => Enzyme N6-(lipoyl)lysine. Enzyme N6-(dihydrolipoyl)lysine + NAD+ <=> Enzyme N6-(lipoyl)lysine + NADH + H+ (R07618, EC 1.8.1.4). Catalysed by dihydrolipoyl dehydrogenase: lpdA (M0D58_03895), lpdA (M0D58_05510).
7. Succinyl-CoA <=> Succinate. ATP + Succinate + CoA <=> ADP + Orthophosphate + Succinyl-CoA (R00405, EC 6.2.1.5). Catalysed by succinyl-CoA synthetase alpha subunit: sucD (M0D58_15600); succinyl-CoA synthetase beta subunit: sucC (M0D58_08210).
8. Succinate <=> Fumarate. Quinone + Succinate <=> Hydroquinone + Fumarate (R02164, EC 1.3.5.1). Catalysed by succinate dehydrogenase flavoprotein subunit: M0D58_08985; succinate dehydrogenase iron-sulfur subunit: M0D58_02160, M0D58_08975; succinate dehydrogenase cytochrome b subunit: M0D58_08990.
9. Fumarate <=> (S)-Malate. (S)-Malate <=> Fumarate + H2O (R01082, EC 4.2.1.2). Catalysed by fumarate hydratase, class I: M0D58_10325; fumarate hydratase, class II: fumC (M0D58_10330).
10. (S)-Malate => Oxaloacetate. (S)-Malate + NAD+ <=> Oxaloacetate + NADH + H+ (R00342, EC 1.1.1.37). Catalysed by malate dehydrogenase: M0D58_15840. Alternatively: (S)-Malate + Quinone <=> Oxaloacetate + Hydroquinone (R00361, EC 1.1.5.4). Catalysed by malate dehydrogenase (quinone): mqo (M0D58_07560).

## Glycine cleavage system (module M00621, complete in this genome)
1. Glycine + Lipoylprotein <=> [Protein]-S8-aminomethyldihydrolipoyllysine + CO2 (R03425, EC 1.4.4.2). Catalysed by glycine cleavage system P protein (glycine dehydrogenase): gcvP (M0D58_04605).
2. [Protein]-S8-aminomethyldihydrolipoyllysine + Tetrahydrofolate <=> Dihydrolipoylprotein + 5,10-Methylenetetrahydrofolate + Ammonia (R04125, EC 2.1.2.10). Catalysed by glycine cleavage system T protein (aminomethyltransferase): gcvT (M0D58_18020).
3. Dihydrolipoylprotein => Lipoylprotein. Dihydrolipoylprotein + NAD+ <=> Lipoylprotein + NADH + H+ (R03815, EC 1.8.1.4). Catalysed by dihydrolipoyl dehydrogenase: lpdA.
4. From the substrate of step 2: Glycine + Tetrahydrofolate => Ammonia + 5,10-Methylenetetrahydrofolate. Glycine + Tetrahydrofolate + NAD+ <=> 5,10-Methylenetetrahydrofolate + Ammonia + CO2 + NADH + H+ (R01221, EC 1.4.1.27). Catalysed by glycine cleavage system P protein (glycine dehydrogenase): gcvP; dihydrolipoyl dehydrogenase: lpdA; glycine cleavage system T protein (aminomethyltransferase): gcvT; glycine cleavage system H protein: gcvH (M0D58_14095).

## Reductive pentose phosphate cycle (Calvin cycle) (module M00165, partly present)
1. CO2 + D-Ribulose 1,5-bisphosphate => 3-Phospho-D-glycerate. Reaction R00024. No gene is listed for this step.
2. 3-Phospho-D-glycerate <=> 3-Phospho-D-glyceroyl phosphate. Reaction R01512 (M0D58_11180), as in step 7 of module M00001.
3. 3-Phospho-D-glyceroyl phosphate <=> D-Glyceraldehyde 3-phosphate. Reaction R01061 (gap), as in step 6 of module M00001.
4. D-Glyceraldehyde 3-phosphate <=> Glycerone phosphate. Reaction R01015 (tpiA), as in step 5 of module M00001.
5. D-Glyceraldehyde 3-phosphate + Glycerone phosphate <=> D-Fructose 1,6-bisphosphate. Reaction R01068 (fbaA), as in step 4 of module M00001.
6. D-Fructose 1,6-bisphosphate => D-Fructose 6-phosphate. D-Fructose 1,6-bisphosphate + H2O <=> D-Fructose 6-phosphate + Orthophosphate (R00762, EC 3.1.3.11). Catalysed by fructose-1,6-bisphosphatase I: fbp (M0D58_16215).
7. D-Fructose 6-phosphate + D-Glyceraldehyde 3-phosphate <=> D-Erythrose 4-phosphate + D-Xylulose 5-phosphate. Reaction R01067 (M0D58_07170, M0D58_07175), as in step 8 of module M00004.
8. D-Erythrose 4-phosphate + Glycerone phosphate => Sedoheptulose 1,7-bisphosphate. Sedoheptulose 1,7-bisphosphate <=> Glycerone phosphate + D-Erythrose 4-phosphate (R01829, EC 4.1.2.13). Catalysed by fructose-bisphosphate aldolase, class II: fbaA.
9. From the product of step 7: D-Erythrose 4-phosphate + D-Fructose 6-phosphate <=> Sedoheptulose 7-phosphate + D-Glyceraldehyde 3-phosphate. Reaction R08575 (fsa), as in step 7 of module M00004.
10. From the product of step 8: Sedoheptulose 1,7-bisphosphate => Sedoheptulose 7-phosphate. Reaction R01845. No gene is listed for this step.
11. Sedoheptulose 7-phosphate + D-Glyceraldehyde 3-phosphate <=> D-Ribose 5-phosphate + D-Xylulose 5-phosphate. Reaction R01641 (M0D58_07170, M0D58_07175), as in step 6 of module M00004.
12. D-Ribose 5-phosphate <=> D-Ribulose 5-phosphate. Reaction R01056 (rpiB), as in step 5 of module M00004.
13. From the product of step 11: D-Xylulose 5-phosphate <=> D-Ribulose 5-phosphate. Reaction R01529 (rpe), as in step 4 of module M00004.
14. D-Ribulose 5-phosphate => D-Ribulose 1,5-bisphosphate. Reaction R01523. No gene is listed for this step.

## Semi-phosphorylative Entner-Doudoroff pathway, gluconate => glycerate-3P (module M00308, partly present)
1. D-Gluconic acid => 2-Dehydro-3-deoxy-D-gluconate. Reaction R01538. No gene is listed for this step.
2. 2-Dehydro-3-deoxy-D-gluconate => 2-Dehydro-3-deoxy-6-phospho-D-gluconate. ATP + 2-Dehydro-3-deoxy-D-gluconate <=> ADP + 2-Dehydro-3-deoxy-6-phospho-D-gluconate (R01541, EC 2.7.1.45). Catalysed by 2-dehydro-3-deoxygluconokinase: M0D58_07825.
3. 2-Dehydro-3-deoxy-6-phospho-D-gluconate <=> D-Glyceraldehyde 3-phosphate + Pyruvate (R05605, EC 4.1.2.14). Catalysed by 2-dehydro-3-deoxyphosphogluconate aldolase / (4S)-4-hydroxy-2-oxoglutarate aldolase: eda (M0D58_07820).
4. D-Glyceraldehyde 3-phosphate <=> 3-Phospho-D-glyceroyl phosphate. Reaction R01061 (gap), as in step 6 of module M00001.
5. 3-Phospho-D-glyceroyl phosphate <=> 3-Phospho-D-glycerate. Reaction R01512 (M0D58_11180), as in step 7 of module M00001.

## Serine biosynthesis, glycerate-3P => serine (module M00020, partly present)
1. 3-Phospho-D-glycerate => 3-Phosphonooxypyruvate. 3-Phospho-D-glycerate + NAD+ <=> 3-Phosphonooxypyruvate + NADH + H+ (R01513, EC 1.1.1.95). Catalysed by D-3-phosphoglycerate dehydrogenase / 2-oxoglutarate reductase: M0D58_01875, M0D58_09940, M0D58_18040.
2. 3-Phosphonooxypyruvate => O-Phospho-L-serine. O-Phospho-L-serine + 2-Oxoglutarate <=> 3-Phosphonooxypyruvate + L-Glutamate (R04173, EC 2.6.1.52). Catalysed by phosphoserine aminotransferase: serC (M0D58_01880).
3. O-Phospho-L-serine => L-Serine. Reaction R00582. No gene is listed for this step.

## C4-dicarboxylic acid cycle, phosphoenolpyruvate carboxykinase type (module M00170, partly present)
1. Phosphoenolpyruvate => Oxaloacetate. Orthophosphate + Oxaloacetate <=> H2O + Phosphoenolpyruvate + CO2 (R00345, EC 4.1.1.31). Catalysed by phosphoenolpyruvate carboxylase: M0D58_00210.
2. Oxaloacetate <=> L-Aspartate. Reaction R00355. No gene is listed for this step.
3. L-Aspartate <=> Oxaloacetate. Reaction R00355. No gene is listed for this step.
4. Oxaloacetate => Phosphoenolpyruvate. ATP + Oxaloacetate <=> ADP + Phosphoenolpyruvate + CO2 (R00341, EC 4.1.1.49). Catalysed by phosphoenolpyruvate carboxykinase (ATP): pckA (M0D58_12915).

## Propanoyl-CoA metabolism, propanoyl-CoA => succinyl-CoA (module M00741, partly present)
1. Propanoyl-CoA => (S)-Methylmalonyl-CoA. Reaction R01859. No gene is listed for this step.
2. (S)-Methylmalonyl-CoA => (R)-Methylmalonyl-CoA. (R)-Methylmalonyl-CoA <=> (S)-Methylmalonyl-CoA (R02765, EC 5.1.99.1). Catalysed by methylmalonyl-CoA/ethylmalonyl-CoA epimerase: mce (M0D58_14565).
3. (R)-Methylmalonyl-CoA <=> Succinyl-CoA (R00833, EC 5.4.99.2). Catalysed by methylmalonyl-CoA mutase: M0D58_03540, scpA (M0D58_10300).

## Further reactions
Acetyl-CoA => Malonyl-CoA. ATP + Acetyl-CoA + HCO3- <=> ADP + Orthophosphate + Malonyl-CoA (R00742, EC 6.4.1.2). Catalysed by acetyl-CoA carboxylase, biotin carboxylase subunit: accC (M0D58_09270); acetyl-CoA carboxylase carboxyl transferase subunit alpha: M0D58_09335; acetyl-CoA carboxylase carboxyl transferase subunit beta: accD (M0D58_10865); acetyl-CoA carboxylase biotin carboxyl carrier protein: accB (M0D58_09265).
Crotonoyl-CoA <=> (S)-3-Hydroxybutanoyl-CoA. (S)-3-Hydroxybutanoyl-CoA <=> Crotonoyl-CoA + H2O (R03026, EC 4.2.1.150). Catalysed by short-chain-enoyl-CoA hydratase: M0D58_09905.
(S)-3-Hydroxybutanoyl-CoA <=> Acetoacetyl-CoA. (S)-3-Hydroxybutanoyl-CoA + NAD+ <=> Acetoacetyl-CoA + NADH + H+ (R01975, EC 1.1.1.35). Catalysed by 3-hydroxyacyl-CoA dehydrogenase: M0D58_02490.
Acetoacetyl-CoA <=> Acetyl-CoA. 2 Acetyl-CoA <=> CoA + Acetoacetyl-CoA (R00238, EC 2.3.1.9). Catalysed by acetyl-CoA C-acetyltransferase: M0D58_03460, M0D58_12275.
(2S)-Ethylmalonyl-CoA <=> (2R)-Ethylmalonyl-CoA (R09979, EC 5.1.99.1). Catalysed by methylmalonyl-CoA/ethylmalonyl-CoA epimerase: mce.
Hydrogen peroxide => Oxygen. 2 Hydrogen peroxide <=> Oxygen + 2 H2O (R00009, EC 1.11.1.6). Catalysed by catalase: M0D58_02360, M0D58_09900.
Glycine => L-Serine. 5,10-Methylenetetrahydrofolate + Glycine + H2O <=> Tetrahydrofolate + L-Serine (R00945, EC 2.1.2.1). Catalysed by glycine hydroxymethyltransferase: M0D58_15400.
Coenzyme M 7-mercaptoheptanoylthreonine-phosphate heterodisulfide => Coenzyme B + Coenzyme M. Coenzyme M 7-mercaptoheptanoylthreonine-phosphate heterodisulfide + Dihydromethanophenazine <=> Coenzyme B + Coenzyme M + Methanophenazine (R04540, EC 1.8.98.1). Catalysed by heterodisulfide reductase subunit D: M0D58_10145.
Acetate => Acetyl-CoA. ATP + Acetate + CoA <=> AMP + Diphosphate + Acetyl-CoA (R00235, EC 6.2.1.1). Catalysed by acetyl-CoA synthetase: acs (M0D58_00355).
10-Formyltetrahydrofolate => 5,10-Methenyltetrahydrofolate. 5,10-Methenyltetrahydrofolate + H2O <=> 10-Formyltetrahydrofolate + H+ (R01655, EC 3.5.4.9). Catalysed by methylenetetrahydrofolate dehydrogenase (NADP+) / methenyltetrahydrofolate cyclohydrolase: M0D58_10210.
5,10-Methenyltetrahydrofolate => 5,10-Methylenetetrahydrofolate. 5,10-Methylenetetrahydrofolate + NADP+ <=> 5,10-Methenyltetrahydrofolate + NADPH (R01220, EC 1.5.1.5). Catalysed by methylenetetrahydrofolate dehydrogenase (NADP+) / methenyltetrahydrofolate cyclohydrolase: M0D58_10210.
5,10-Methylenetetrahydrofolate => 5-Methyltetrahydrofolate. 5-Methyltetrahydrofolate + NAD+ <=> 5,10-Methylenetetrahydrofolate + NADH + H+ (R07168, EC 1.5.1.54). Catalysed by methylenetetrahydrofolate reductase (NADH): metF (M0D58_13550).
(S)-Malate <=> Pyruvate + CO2. (S)-Malate + NADP+ <=> Pyruvate + CO2 + NADPH + H+ (R00216, EC 1.1.1.40). Catalysed by malate dehydrogenase (oxaloacetate-decarboxylating)(NADP+): M0D58_14080.
L-Serine => O-Acetyl-L-serine. L-Serine + Acetyl-CoA <=> O-Acetyl-L-serine + CoA (R00586, EC 2.3.1.30). Catalysed by serine O-acetyltransferase: M0D58_12665.
D-Ribose 5-phosphate <=> 5-Phospho-alpha-D-ribose 1-diphosphate. ATP + D-Ribose 5-phosphate <=> AMP + 5-Phospho-alpha-D-ribose 1-diphosphate (R01049, EC 2.7.6.1). Catalysed by ribose-phosphate pyrophosphokinase: M0D58_10365.
(Z)-But-2-ene-1,2,3-tricarboxylate <=> (2S,3R)-3-Hydroxybutane-1,2,3-tricarboxylate. (2S,3R)-3-Hydroxybutane-1,2,3-tricarboxylate <=> (Z)-But-2-ene-1,2,3-tricarboxylate + H2O (R04425, EC 4.2.1.99). Catalysed by aconitate hydratase A / 2-methylisocitrate dehydratase: M0D58_09970.
Pyruvate => Acetyl-CoA. Pyruvate + CoA + NAD+ <=> Acetyl-CoA + CO2 + NADH + H+ (R00209, EC 1.2.1.104). Catalysed by pyruvate dehydrogenase E1 component subunit alpha: pdhA (M0D58_03130); pyruvate dehydrogenase E1 component subunit beta: M0D58_15150; dihydrolipoyl dehydrogenase: lpdA; pyruvate dehydrogenase E2 component (dihydrolipoyllysine-residue acetyltransferase): M0D58_03125.
(S)-3-Hydroxybutanoyl-CoA <=> Acetoacetyl-CoA. (S)-3-Hydroxybutanoyl-CoA + NADP+ <=> Acetoacetyl-CoA + NADPH + H+ (R01976, EC 1.1.1.157). Catalysed by 3-hydroxybutyryl-CoA dehydrogenase: M0D58_04840, M0D58_13870.
D-Glyceraldehyde 3-phosphate => 3-Phospho-D-glycerate. D-Glyceraldehyde 3-phosphate + NADP+ + H2O <=> 3-Phospho-D-glycerate + NADPH + H+ (R01058, EC 1.2.1.9). Catalysed by glyceraldehyde-3-phosphate dehydrogenase (NADP+): M0D58_17600.
2-Oxoglutarate => Succinyl-CoA. 2-Oxoglutarate + CoA + NAD+ <=> Succinyl-CoA + CO2 + NADH + H+ (R08549, EC 1.2.1.105). Catalysed by 2-oxoglutarate dehydrogenase E1 component: M0D58_03710; dihydrolipoyl dehydrogenase: lpdA; 2-oxoglutarate dehydrogenase E2 component (dihydrolipoamide succinyltransferase): M0D58_03645, odhB.
alpha-D-Glucose 6-phosphate <=> beta-D-Fructose 6-phosphate (R02740, EC 5.3.1.9). Catalysed by glucose-6-phosphate isomerase: pgi.
L-Serine => Ammonia + Pyruvate. L-Serine <=> Pyruvate + Ammonia (R00220, EC 4.3.1.17). Catalysed by L-serine dehydratase: M0D58_17195.
D-Gluconic acid => 6-Phospho-D-gluconate. ATP + D-Gluconic acid <=> ADP + 6-Phospho-D-gluconate (R01737, EC 2.7.1.12). Catalysed by gluconokinase: M0D58_16890.
Links beta-D-Glucose and D-Glucono-1,5-lactone. beta-D-Glucose + NAD+ <=> D-Glucono-1,5-lactone + NADH + H+ (R01520, EC 1.1.1.47). Catalysed by glucose 1-dehydrogenase: M0D58_07540.
D-Glucono-1,5-lactone => D-Gluconic acid. D-Glucono-1,5-lactone + H2O <=> D-Gluconic acid (R01519, EC 3.1.1.17). Catalysed by gluconolactonase: M0D58_17475.
Links beta-D-Glucose and D-Glucono-1,5-lactone. beta-D-Glucose + NADP+ <=> D-Glucono-1,5-lactone + NADPH + H+ (R01521, EC 1.1.1.47). Catalysed by glucose 1-dehydrogenase: M0D58_07540.

## Modules complete in this genome
Citrate cycle, first carbon oxidation, oxaloacetate => 2-oxoglutarate (M00010)
Citrate cycle, second carbon oxidation, 2-oxoglutarate => oxaloacetate (M00011)
Glycolysis, core module involving three-carbon compounds (M00002)
Pentose phosphate pathway (Pentose phosphate cycle) (M00004)
PRPP biosynthesis, ribose-5P => PRPP (M00005)
Pentose phosphate pathway, oxidative phase, glucose-6P => ribulose-5P (M00006)
Glycolysis (Embden-Meyerhof pathway), glucose => pyruvate (M00001)
Pentose phosphate pathway, non-oxidative phase, fructose-6P => ribose-5P (M00007)
Citrate cycle (TCA cycle, Krebs cycle) (M00009)
Glycine cleavage system (M00621)
CAM (Crassulacean acid metabolism), dark (M00168)
Pyruvate oxidation, pyruvate => acetyl-CoA (M00307)
